A KEGG organism pathway
Organism: Gigantopelta aegis (peltospirid snail) (Eukaryotes > Animals > other Protostomes > Mollusks) (part 8 of 11)
The steps and any description are KEGG's general ones. This genome's genes are matched to them by orthology.

Further reactions:
  Chitin <=> Chitobiose. Chitin + H2O <=> Chitobiose + Chitin (R02334, EC 3.2.1.14). Catalysed by chitinase: 121370117, 121372834, 121377780, 121378113, 121378354, 121379120, 121379315, 121379490, 121379683, 121379698, 121379719, 121379810, 121380038, 121380094, 121380095, 121380181, 121381321, 121382337, 121387230, 121387521, 121387652, 121388041.
  Chitobiose <=> N-Acetyl-D-glucosamine. Chitobiose + H2O <=> 2 N-Acetyl-D-glucosamine (R00022, EC 3.2.1.52). Catalysed by hexosaminidase: 121367988, 121368628, 121373137, 121373138, 121382605, 121383489, 121383666, 121385514, 121388147, 121388284.
  Uroporphyrinogen I <=> Coproporphyrinogen I. Uroporphyrinogen I <=> Coproporphyrinogen I + 4 CO2 (R04972, EC 4.1.1.37). Catalysed by uroporphyrinogen decarboxylase: 121375053.
  Heme <=> Cytochrome c. Cytochrome c <=> Apocytochrome c + Heme (R02480, EC 4.4.1.17). Catalysed by cytochrome c heme-lyase: 121374287.
  Heme <=> Heme O. Heme + H2O + trans,trans-Farnesyl diphosphate <=> Heme O + Diphosphate (R07411, EC 2.5.1.141). Catalysed by heme o synthase: 121378401.
  Heme O <=> Heme A. Heme O + H2O + 2 Acceptor <=> Heme A + 2 Reduced acceptor (R07412, EC 1.17.99.9). Catalysed by heme a synthase: 121383112.
  L-Proline <=> Hydroxyproline. L-Proline + 2-Oxoglutarate + Oxygen <=> Hydroxyproline + Succinate + CO2 (R01252, EC 1.14.11.2). Catalysed by prolyl 4-hydroxylase: 121378479, 121379852, 121380772, 121387455, 121388842, 121389341, 121391852.
  Hydroxyproline <=> L-1-Pyrroline-3-hydroxy-5-carboxylate. Hydroxyproline + NAD+ <=> L-1-Pyrroline-3-hydroxy-5-carboxylate + NADH + H+ (R03291, EC 1.5.1.2). Catalysed by pyrroline-5-carboxylate reductase: 121366331, 121377504.
  Hydroxyproline <=> L-1-Pyrroline-3-hydroxy-5-carboxylate. Hydroxyproline + NADP+ <=> L-1-Pyrroline-3-hydroxy-5-carboxylate + NADPH + H+ (R03293, EC 1.5.1.2). Catalysed by pyrroline-5-carboxylate reductase: 121366331, 121377504.
  alpha-D-Ribose 1-phosphate <=> D-Ribose 5-phosphate (R01057, EC 5.4.2.2, 5.4.2.7). Catalysed by phosphoglucomutase: 121375851; phosphoglucomutase / phosphopentomutase: 121376392.
  UMP <=> Uridine. UMP + H2O <=> Uridine + Orthophosphate (R00963, EC 3.1.3.5). Catalysed by 5'-nucleotidase: 121382798, 121383188, 121389456; 5'-nucleotidase: 121370821, 121370834, 121370839.
  UMP <=> Uridine. UTP + Uridine <=> UDP + UMP (R00967). Catalysed by uridine kinase: 121374219, 121384551.
  UMP <=> Uridine. GTP + Uridine <=> GDP + UMP (R00968, EC 2.7.1.48). Catalysed by uridine kinase: 121374219, 121384551.
  UMP <=> Uridine. ITP + Uridine <=> IDP + UMP (R00970). Catalysed by uridine kinase: 121374219, 121384551.
  UMP <=> Uridine. dGTP + Uridine <=> dGDP + UMP (R01880). Catalysed by uridine kinase: 121374219, 121384551.
  UMP <=> Uridine. dTTP + Uridine <=> dTDP + UMP (R02097). Catalysed by uridine kinase: 121374219, 121384551.
  UMP <=> Uridine. dCTP + Uridine <=> dCDP + UMP (R02327). Catalysed by uridine kinase: 121374219, 121384551.
  UMP <=> Uridine. dUTP + Uridine <=> dUDP + UMP (R02332). Catalysed by uridine kinase: 121374219, 121384551.
  Riboflavin <=> FMN. FMN + H2O <=> Riboflavin + Orthophosphate (R00548, EC 3.1.3.2). Catalysed by tartrate-resistant acid phosphatase type 5: 121375842, 121391256; low molecular weight phosphotyrosine protein phosphatase: 121380702; lysosomal acid phosphatase: 121380545, 121382322.
  Thiamin diphosphate <=> Thiamin monophosphate. Thiamin diphosphate + H2O <=> Thiamin monophosphate + Orthophosphate (R00615, EC 3.6.1.15). Catalysed by nucleoside-triphosphatase: 121370953.
  Thiamin diphosphate <=> Thiamin triphosphate. Thiamin diphosphate + ADP <=> Thiamin triphosphate + AMP (R11319, EC 2.7.4.3). Catalysed by adenylate kinase: 121371494, 121377492, 121383406, 121392588.
  1-Phosphatidyl-D-myo-inositol <=> Inositol 1-phosphate. 1-Phosphatidyl-D-myo-inositol + H2O <=> Inositol 1-phosphate + 1,2-Diacyl-sn-glycerol (R03332, EC 3.1.4.11). Catalysed by phosphatidylinositol phospholipase C, gamma-1: 121388527, 121388579, 121391162; phosphatidylinositol phospholipase C, delta: 121381996; phosphatidylinositol phospholipase C, beta: 121371095, 121371160; phosphatidylinositol phospholipase C, epsilon: 121383648.
  Inositol 1-phosphate <=> myo-Inositol. Inositol 1-phosphate + H2O <=> myo-Inositol + Orthophosphate (R01185, EC 3.1.3.25). Catalysed by myo-inositol-1(or 4)-monophosphatase: 121388290.
  myo-Inositol <=> 2,4,6/3,5-Pentahydroxycyclohexanone. myo-Inositol + NAD+ <=> 2,4,6/3,5-Pentahydroxycyclohexanone + NADH + H+ (R01183, EC 1.1.1.18). Catalysed by myo-inositol 2-dehydrogenase / D-chiro-inositol 1-dehydrogenase: 121373574, 121373580, 121391941.
  myo-Inositol + CDP-diacylglycerol <=> 1-Phosphatidyl-D-myo-inositol. CDP-diacylglycerol + myo-Inositol <=> CMP + 1-Phosphatidyl-D-myo-inositol (R01802, EC 2.7.8.11). Catalysed by CDP-diacylglycerol--inositol 3-phosphatidyltransferase: 121389595.
  1-Phosphatidyl-D-myo-inositol <=> 1-Phosphatidyl-1D-myo-inositol 3-phosphate. ATP + 1-Phosphatidyl-D-myo-inositol <=> ADP + 1-Phosphatidyl-1D-myo-inositol 3-phosphate (R03362, EC 2.7.1.137, 2.7.1.154). Catalysed by phosphatidylinositol 3-kinase: 121382717; phosphatidylinositol-4-phosphate 3-kinase: 121382287.
  1-Phosphatidyl-D-myo-inositol <=> 1-Phosphatidyl-1D-myo-inositol 3-phosphate. 1-Phosphatidyl-1D-myo-inositol 3-phosphate + H2O <=> 1-Phosphatidyl-D-myo-inositol + Orthophosphate (R03363, EC 3.1.3.67). Catalysed by phosphatidylinositol-3,4,5-trisphosphate 3-phosphatase and dual-specificity protein phosphatase PTEN: 121380074.
  1-Phosphatidyl-D-myo-inositol <=> 1-Phosphatidyl-1D-myo-inositol 4-phosphate. 1-Phosphatidyl-1D-myo-inositol 4-phosphate + H2O <=> 1-Phosphatidyl-D-myo-inositol + Orthophosphate (R11680, EC 3.1.3.-). Catalysed by phosphatidylinositol 4-phosphatase: 121388663; phosphatidylinositol 4-phosphatase: 121383634.
  1-Phosphatidyl-1D-myo-inositol 4-phosphate <=> 1-Phosphatidyl-D-myo-inositol 4,5-bisphosphate. 1-Phosphatidyl-D-myo-inositol 4,5-bisphosphate + H2O <=> 1-Phosphatidyl-1D-myo-inositol 4-phosphate + Orthophosphate (R04404, EC 3.1.3.36). Catalysed by inositol polyphosphate 5-phosphatase INPP5B/F: 121370617; inositol polyphosphate 5-phosphatase INPP5E: 121384657; synaptojanin: 121382331.
  1-Phosphatidyl-1D-myo-inositol 4-phosphate <=> 1-Phosphatidyl-1D-myo-inositol 3,4-bisphosphate. ATP + 1-Phosphatidyl-1D-myo-inositol 4-phosphate <=> ADP + 1-Phosphatidyl-1D-myo-inositol 3,4-bisphosphate (R05795, EC 2.7.1.154). Catalysed by phosphatidylinositol-4-phosphate 3-kinase: 121382287.
  1-Phosphatidyl-1D-myo-inositol 3,4-bisphosphate <=> 1-Phosphatidyl-1D-myo-inositol 3-phosphate. 1-Phosphatidyl-1D-myo-inositol 3,4-bisphosphate + H2O <=> 1-Phosphatidyl-1D-myo-inositol 3-phosphate + Orthophosphate (R07299, EC 3.1.3.66). Catalysed by inositol polyphosphate-4-phosphatase: 121376111.
  (GlcN)1 (Ino-P)1 <=> 6-(alpha-D-glucosaminyl)-1D-myo-inositol. G00144 + H2O <=> 6-(alpha-D-glucosaminyl)-1D-myo-inositol + Phosphatidate (R06623, EC 3.1.4.50). Catalysed by glycosylphosphatidylinositol phospholipase D: 121374135.
  (GlcN)1 (Ino(acyl)-P)1 (Man)3 (EtN)1 (P)1 <=> (GlcN)1 (Ino(acyl)-P)1 (Man)4 (EtN)1 (P)1. Dolichyl phosphate D-mannose + G00149 <=> Dolichyl phosphate + G00140 (R07129, EC 2.4.1.-). Catalysed by GPI mannosyltransferase 4: 121368348.
  (GlcN)1 (Ino(acyl)-P)1 (Man)4 (EtN)1 (P)1 <=> (GlcN)1 (Ino(acyl)-P)1 (Man)4 (EtN)2 (P)2. Phosphatidylethanolamine + G00140 <=> 1,2-Diacyl-sn-glycerol + G00141 (R05923, EC 2.7.-.-). Catalysed by GPI ethanolamine phosphate transferase 2/3 subunit F: 121371322; GPI ethanolamine phosphate transferase 3 subunit O: 121386858.
  (GlcN)1 (Ino(acyl)-P)1 (Man)4 (EtN)2 (P)2 <=> (GlcN)1 (Ino(acyl)-P)1 (Man)4 (EtN)3 (P)3. Phosphatidylethanolamine + G00141 <=> 1,2-Diacyl-sn-glycerol + G00151 (R05924, EC 2.7.-.-). Catalysed by GPI ethanolamine phosphate transferase 2/3 subunit F: 121371322; ethanolamine phosphate transferase 2 subunit G: 121374646.
  2-Polyprenyl-6-methoxyphenol <=> 2-Polyprenyl-6-methoxy-1,4-benzoquinone. 2-Polyprenyl-6-methoxyphenol + Oxygen <=> 2-Polyprenyl-6-methoxy-1,4-benzoquinone + H2O (R08773, EC 1.14.13.-). Catalysed by 4-hydroxy-3-polyprenylbenzoate 5-hydroxylase / 2-methoxy-6-polyprenylphenol 4-hydroxylase: 121372723.
  2-Polyprenyl-6-methoxy-1,4-benzoquinone <=> 2-Polyprenyl-3-methyl-6-methoxy-1,4-benzoquinone. 2-Polyprenyl-6-methoxy-1,4-benzoquinone + S-Adenosyl-L-methionine <=> 2-Polyprenyl-3-methyl-6-methoxy-1,4-benzoquinone + S-Adenosyl-L-homocysteine (R08774). Catalysed by 2-methoxy-6-polyprenyl-1,4-benzoquinol methylase: 121368998.
  2-Polyprenyl-3-methyl-6-methoxy-1,4-benzoquinone <=> 2-Polyprenyl-3-methyl-5-hydroxy-6-methoxy-1,4-benzoquinone. 2-Polyprenyl-3-methyl-6-methoxy-1,4-benzoquinone + Reduced acceptor + Oxygen <=> 2-Polyprenyl-3-methyl-5-hydroxy-6-methoxy-1,4-benzoquinone + Acceptor + H2O (R08775, EC 1.14.13.-). Catalysed by 3-demethoxyubiquinol 3-hydroxylase: 121378977.
  L-Homocysteine <=> L-Methionine. S-Methyl-L-methionine + L-Homocysteine <=> 2 L-Methionine (R11063, EC 2.1.1.10). Catalysed by homocysteine S-methyltransferase: 121374963, 121391390.
  Sucrose <=> D-Glucose + D-Fructose. Sucrose + H2O <=> D-Fructose + D-Glucose (R00801, EC 3.2.1.20). Catalysed by maltase-glucoamylase: 121375777; lysosomal alpha-glucosidase: 121378475, 121378607, 121386093.
  alpha,alpha-Trehalose <=> D-Glucose. alpha,alpha-Trehalose + H2O <=> 2 D-Glucose (R00010, EC 3.2.1.28). Catalysed by alpha,alpha-trehalase: 121386104.
  Cellobiose <=> D-Glucose. Cellobiose + H2O <=> 2 D-Glucose (R00306, EC 3.2.1.21). Catalysed by beta-glucosidase: 121369975, 121370526, 121371020, 121371021, 121371022, 121371069.
  Cellulose <=> Cellodextrin. Cellulose + H2O <=> Cellulose + Cellodextrin (R11307, EC 3.2.1.4). Catalysed by endoglucanase: 121377137, 121390094, 121390095, 121390096, 121390338.
  Cellodextrin <=> Cellobiose. Cellodextrin + (n-2) H2O <=> (n-2) D-Glucose + Cellobiose (R02887, EC 3.2.1.21). Catalysed by beta-glucosidase: 121369975, 121370526, 121371020, 121371021, 121371022, 121371069.
  Cellodextrin <=> Cellobiose (R11308, EC 3.2.1.4). Catalysed by endoglucanase: 121377137, 121390094, 121390095, 121390096, 121390338.
  beta-D-Glucoside <=> D-Glucose. beta-D-Glucoside + H2O <=> D-Glucose + ROH (R03527, EC 3.2.1.21). Catalysed by beta-glucosidase: 121369975, 121370526, 121371020, 121371021, 121371022, 121371069.
  UDP-glucuronate <=> D-Glucuronate. UDP-glucuronate + H2O <=> UDP + D-Glucuronate (R08615, EC 2.4.1.17). Catalysed by glucuronosyltransferase: 121367023, 121370493, 121372035, 121382859, 121383465, 121383820, 121388833, 121388941, 121389283, 121389284, 121389285, 121390395.
  D-Glucuronolactone <=> D-Glucarate. D-Glucuronolactone + NAD+ + 2 H2O <=> D-Glucarate + NADH + H+ (R02957, EC 1.2.1.3). Catalysed by aldehyde dehydrogenase (NAD+): 121370656, 121384796, 121392171; aldehyde dehydrogenase family 9 member A1: 121381337; aldehyde dehydrogenase family 7 member A1: 121383301.
  L-Arabitol <=> L-Arabinose. L-Arabitol + NAD+ <=> L-Arabinose + NADH + H+ (R01758, EC 1.1.1.21). Catalysed by aldehyde reductase: 121380813, 121381009, 121383007.
  L-Arabitol <=> L-Arabinose. L-Arabitol + NADP+ <=> L-Arabinose + NADPH + H+ (R01759, EC 1.1.1.21). Catalysed by aldehyde reductase: 121380813, 121381009, 121383007.
  (GlcNAc)3 (Man)3 (Asn)1 <=> (GlcNAc)3 (LFuc)1 (Man)3 (Asn)1. GDP-L-fucose + G00014 <=> GDP + G10770 (R09319, EC 2.4.1.68). Catalysed by glycoprotein 6-alpha-L-fucosyltransferase: 121372238.
  (Gal)1 (GlcNAc)3 (LFuc)1 (Man)3 (Asn)1 <=> (Gal)1 (GlcNAc)2 (LFuc)1 (Man)3 (Asn)1. G13057 + H2O <=> N-Acetyl-D-glucosamine + G13058 (R09323, EC 3.2.1.52). Catalysed by hexosaminidase: 121379151, 121384051.
  (GlcNAc)3 (LFuc)1 (Man)3 (Asn)1 <=> (GlcNAc)3 (LFuc)2 (Man)3. GDP-L-fucose + G10770 <=> GDP + G05477 (R11318, EC 2.4.1.214). Catalysed by glycoprotein 3-alpha-L-fucosyltransferase: 121378023, 121378119, 121380440.
  (GlcNAc)4 (Man)3 (Asn)1 <=> (GlcNAc)4 (Man)3 (Xyl)1 (Asn)1. UDP-D-xylose + G00015 <=> UDP + G00179 (R06016, EC 2.4.2.38). Catalysed by glycoprotein 2-beta-D-xylosyltransferase: 121367301, 121367478, 121367479.
  (GlcNAc)4 (Man)3 (Xyl)1 (Asn)1 <=> (GlcNAc)4 (LFuc)1 (Man)3 (Xyl)1 (Asn)1. GDP-L-fucose + G00179 <=> GDP + G13056 (R09318, EC 2.4.1.214). Catalysed by glycoprotein 3-alpha-L-fucosyltransferase: 121378023, 121378119, 121380440.
  Indole-3-acetaldehyde <=> Indole-3-acetate. Indole-3-acetaldehyde + NAD+ + H2O <=> Indole-3-acetate + NADH + H+ (R02678, EC 1.2.1.3). Catalysed by aldehyde dehydrogenase (NAD+): 121370656, 121384796, 121392171; aldehyde dehydrogenase family 9 member A1: 121381337; aldehyde dehydrogenase family 7 member A1: 121383301.
  (Indol-3-yl)acetamide <=> Indole-3-acetate. (Indol-3-yl)acetamide + H2O <=> Indole-3-acetate + Ammonia (R03096, EC 3.5.1.4). Catalysed by amidase: 121369044, 121369045.
  3,4-Dihydroxyphenylacetaldehyde <=> 3,4-Dihydroxyphenylacetate. 3,4-Dihydroxyphenylacetaldehyde + NAD+ + H2O <=> 3,4-Dihydroxyphenylacetate + NADH + H+ (R03300, EC 1.2.1.5). Catalysed by aldehyde dehydrogenase (NAD(P)+): 121380507.
  3,4-Dihydroxyphenylacetaldehyde <=> 3,4-Dihydroxyphenylacetate. 3,4-Dihydroxyphenylacetaldehyde + NADP+ + H2O <=> 3,4-Dihydroxyphenylacetate + NADPH + H+ (R03302, EC 1.2.1.5). Catalysed by aldehyde dehydrogenase (NAD(P)+): 121380507.
  L-Formylkynurenine <=> Formylanthranilate. L-Formylkynurenine + H2O <=> Formylanthranilate + L-Alanine (R03936, EC 3.7.1.3). Catalysed by kynureninase: 121376999, 121377627.
  Formylanthranilate <=> Anthranilate. Formylanthranilate + H2O <=> Formate + Anthranilate (R00988, EC 3.5.1.9). Catalysed by arylformamidase: 121382768.
  Anthranilate <=> L-Kynurenine. L-Kynurenine + H2O <=> Anthranilate + L-Alanine (R00987, EC 3.7.1.3). Catalysed by kynureninase: 121376999, 121377627.
  L-Kynurenine <=> 4-(2-Aminophenyl)-2,4-dioxobutanoate. L-Kynurenine + 2-Oxoglutarate <=> 4-(2-Aminophenyl)-2,4-dioxobutanoate + L-Glutamate (R01956, EC 2.6.1.7). Catalysed by kynurenine---oxoglutarate transaminase / cysteine-S-conjugate beta-lyase / glutamine---phenylpyruvate transaminase: 121384559; kynurenine/2-aminoadipate aminotransferase: 121373872, 121374810, 121374811, 121375220, 121375759, 121376375.
  3-Hydroxyanthranilate <=> Cinnavalininate. 2 3-Hydroxyanthranilate + 4 Oxygen <=> Cinnavalininate + 2 Superoxide + 2 Hydrogen peroxide + 2 H+ (R02670, EC 1.11.1.6). Catalysed by catalase: 121371807.
  Nicotinate D-ribonucleotide <=> Nicotinate. Nicotinate D-ribonucleotide + Diphosphate + ADP + Orthophosphate <=> Nicotinate + 5-Phospho-alpha-D-ribose 1-diphosphate + ATP + H2O + H+ (R01724, EC 6.3.4.21). Catalysed by nicotinate phosphoribosyltransferase: 121376783.
  Nicotinamide <=> 1-Methylnicotinamide. S-Adenosyl-L-methionine + Nicotinamide + H+ <=> S-Adenosyl-L-homocysteine + 1-Methylnicotinamide (R01269, EC 2.1.1.1). Catalysed by nicotinamide N-methyltransferase: 121366115, 121366855, 121371564, 121376830, 121377781, 121379456.
  Nicotinate D-ribonucleotide <=> Deamino-NAD+. Deamino-NAD+ + H2O <=> AMP + Nicotinate D-ribonucleotide (R03004, EC 3.6.1.22). Catalysed by NAD+ diphosphatase: 121380695.
  Nicotinate D-ribonucleotide <=> Nicotinate D-ribonucleoside. Nicotinate D-ribonucleotide + H2O <=> Nicotinate D-ribonucleoside + Orthophosphate (R03346, EC 3.1.3.5). Catalysed by 5'-nucleotidase: 121382798, 121383188, 121389456; 5'-nucleotidase: 121370821, 121370834, 121370839.
  Nicotinate D-ribonucleoside <=> Nicotinate. Nicotinate D-ribonucleoside + Orthophosphate <=> Nicotinate + alpha-D-Ribose 1-phosphate + H+ (R02295, EC 2.4.2.1). Catalysed by purine-nucleoside phosphorylase: 121371108, 121389460, 121390884.
  Nicotinate D-ribonucleotide <=> Nicotinate D-ribonucleoside. Nicotinate D-ribonucleotide + ADP <=> Nicotinate D-ribonucleoside + ATP (R03347, EC 2.7.1.173). Catalysed by nicotinamide/nicotinate riboside kinase: 121378811.
  NAD+ <=> Nicotinamide. NAD+ + H2O <=> Nicotinamide + ADP-ribose (R00102, EC 3.2.2.6). Catalysed by ADP-ribosyl cyclase 2: 121367392; NAD(+) hydrolase SARM1: 121368674, 121391474.
  NAD+ <=> NADP+. ATP + NAD+ <=> ADP + NADP+ (R00104, EC 2.7.1.23). Catalysed by NAD+ kinase: 121375457, 121390090.
  NAD+ <=> Nicotinamide. NAD+ + Histone N6-acetyl-L-lysine + H2O <=> Nicotinamide + Histone-L-lysine + O-Acetyl-ADP-ribose + H+ (R10633, EC 2.3.1.286). Catalysed by NAD-dependent protein deacetylase sirtuin 1: 121379090; NAD-dependent protein deacetylase sirtuin 2: 121371204; NAD-dependent protein deacetylase/lipoamidase sirtuin 4: 121369003; NAD-dependent protein deacetylase sirtuin 5: 121388860, 121392534; NAD-dependent protein deacetylase sirtuin 6: 121366143, 121366758, 121375580, 121381016; NAD-dependent protein deacetylase sirtuin 7: 121379855.
  NAD+ <=> Nicotinamide. NAD+ + Protein N6-acetyl-L-lysine + H2O <=> Nicotinamide + Protein lysine + O-Acetyl-ADP-ribose + H+ (R10634, EC 2.3.1.286). Catalysed by NAD-dependent protein deacetylase sirtuin 1: 121379090; NAD-dependent protein deacetylase sirtuin 2: 121371204; NAD-dependent protein deacetylase/lipoamidase sirtuin 4: 121369003; NAD-dependent protein deacetylase sirtuin 5: 121388860, 121392534; NAD-dependent protein deacetylase sirtuin 6: 121366143, 121366758, 121375580, 121381016; NAD-dependent protein deacetylase sirtuin 7: 121379855.
  NAD+ <=> NADP+. NADPH + NAD+ + H+ <=> NADP+ + NADH + H+ (R13176, EC 7.1.1.1). Catalysed by proton-translocating NAD(P)+ transhydrogenase: 121376873.
  dGDP <=> dGTP. dGTP + Pyruvate <=> dGDP + Phosphoenolpyruvate (R01858, EC 2.7.1.40). Catalysed by pyruvate kinase: 121373388, 121373763.
  dGDP <=> dGMP. ATP + dGMP <=> ADP + dGDP (R02090, EC 2.7.4.8). Catalysed by guanylate kinase: 121387252.
  dCDP <=> dCMP. ATP + dCMP <=> ADP + dCDP (R01665, EC 2.7.4.14). Catalysed by UMP-CMP kinase: 121375435, 121392214; UMP-CMP kinase 2, mitochondrial: 121381484.
  dCDP <=> dCMP. dCDP + H2O <=> dCMP + Orthophosphate (R01667, EC 3.6.1.12). Catalysed by dCTP diphosphatase: 121368264.
  Links Enzyme N6-(lipoyl)lysine + 4-Methyl-2-oxopentanoate and [Dihydrolipoyllysine-residue (2-methylpropanoyl)transferase] S-(3-methylbutanoyl)dihydrolipoyllysine. 4-Methyl-2-oxopentanoate + Enzyme N6-(lipoyl)lysine <=> [Dihydrolipoyllysine-residue (2-methylpropanoyl)transferase] S-(3-methylbutanoyl)dihydrolipoyllysine + CO2 (R01702, EC 1.2.4.4). Catalysed by 2-oxoisovalerate dehydrogenase E1 component subunit alpha: 121371238; 2-oxoisovalerate dehydrogenase E1 component subunit beta: 121372295, 121391068.
  L-Alanine <=> D-Alanine (R00401, EC 5.1.1.1). Catalysed by alanine racemase: 121380198.
  L-Arginine <=> N(omega)-Hydroxyarginine. L-Arginine + Oxygen + NADPH + H+ <=> N(omega)-Hydroxyarginine + NADP+ + H2O (R00558, EC 1.14.13.39). Catalysed by nitric-oxide synthase, brain: 121368198, 121368682, 121390711, 121391199.
  N(omega)-Hydroxyarginine <=> Nitric oxide. NADPH + 2 N(omega)-Hydroxyarginine + 2 Oxygen + H+ <=> NADP+ + 2 Nitric oxide + 2 L-Citrulline + 2 H2O (R00111, EC 1.14.13.39). Catalysed by nitric-oxide synthase, brain: 121368198, 121368682, 121390711, 121391199.
  4-Guanidinobutanamide <=> 4-Guanidinobutanoate. 4-Guanidinobutanamide + H2O <=> 4-Guanidinobutanoate + Ammonia (R03180, EC 3.5.1.4). Catalysed by amidase: 121369044, 121369045.
  4-Aminobutanoate <=> Homocarnosine. Homocarnosine + H2O <=> 4-Aminobutanoate + L-Histidine (R01992, EC 3.4.13.18). Catalysed by cytosolic nonspecific dipeptidase: 121382039.
  4-Guanidinobutanoate <=> 4-Aminobutanoate. 4-Guanidinobutanoate + H2O <=> 4-Aminobutanoate + Urea (R01990, EC 3.5.3.7). Catalysed by taurocyamine/4-guanidinobutanoate/3-guanidinopropanoate hydrolase: 121386796, 121388634.
  L-Arginine <=> Octopine. Octopine + NAD+ + H2O <=> L-Arginine + Pyruvate + NADH + H+ (R00562, EC 1.5.1.11). Catalysed by D-octopine dehydrogenase: 121375148, 121375171, 121375569.
  D-Arginine <=> 5-Guanidino-2-oxopentanoate. D-Arginine + H2O + Oxygen <=> 5-Guanidino-2-oxopentanoate + Ammonia + Hydrogen peroxide (R02923, EC 1.4.3.3). Catalysed by D-amino-acid oxidase: 121375113.
  L-Citrulline <=> L-Arginine. 2 L-Arginine + 4 Oxygen + 3 NADPH + 3 H+ <=> 2 Nitric oxide + 2 L-Citrulline + 3 NADP+ + 4 H2O (R00557, EC 1.14.13.39). Catalysed by nitric-oxide synthase, brain: 121368198, 121368682, 121390711, 121391199.
  Pyridoxal phosphate <=> Pyridoxamine phosphate. Pyridoxamine phosphate + H2O + Oxygen <=> Pyridoxal phosphate + Ammonia + Hydrogen peroxide (R00277, EC 1.4.3.5). Catalysed by pyridoxamine 5'-phosphate oxidase: 121382315.
  Pyridoxamine phosphate <=> Pyridoxamine. ATP + Pyridoxamine <=> ADP + Pyridoxamine phosphate (R02493, EC 2.7.1.35). Catalysed by pyridoxine kinase: 121370591.
  Pyridoxamine phosphate <=> Pyridoxamine. Pyridoxamine + Orthophosphate <=> Pyridoxamine phosphate + H2O (R02494, EC 3.1.3.74). Catalysed by pyridoxal phosphate phosphatase PHOSPHO2: 121380536.
  D-Gluconic acid <=> D-Glucono-1,5-lactone. D-Glucono-1,5-lactone + H2O <=> D-Gluconic acid (R01519, EC 3.1.1.17). Catalysed by gluconolactonase: 121368155, 121372748, 121389662.
  D-Gluconic acid <=> 6-Phospho-D-gluconate. ATP + D-Gluconic acid <=> ADP + 6-Phospho-D-gluconate (R01737, EC 2.7.1.12). Catalysed by gluconokinase: 121377951.
  O-Phospho-L-serine <=> L-Cysteine. O-Phospho-L-serine + Hydrogen sulfide <=> L-Cysteine + Orthophosphate (R07274, EC 2.5.1.47). Catalysed by cysteine synthase: 121390203.
  Tryptamine <=> Indole-3-acetaldehyde. Tryptamine + H2O + Oxygen <=> Indole-3-acetaldehyde + Ammonia + Hydrogen peroxide (R02173, EC 1.4.3.22, 1.4.3.4). Catalysed by monoamine oxidase: 121369059, 121371105, 121373375, 121379335, 121379713, 121379892, 121384561; diamine oxidase: 121366314, 121368131, 121376554, 121379177, 121383343, 121388690.
  Tryptamine <=> N-Methyltryptamine. S-Adenosyl-L-methionine + Tryptamine <=> S-Adenosyl-L-homocysteine + N-Methyltryptamine (R02174, EC 2.1.1.49). Catalysed by methyltransferase: 121366614, 121378382, 121378383, 121378452, 121379017, 121379235.
  Pregnenolone <=> 3beta-Hydroxypregn-5-en-20-one sulfate. Pregnenolone + Sulfate <=> 3beta-Hydroxypregn-5-en-20-one sulfate + H2O (R08942, EC 3.1.6.2). Catalysed by steryl-sulfatase: 121370867.
  11beta-Hydroxyandrost-4-ene-3,17-dione <=> Adrenosterone. 11beta-Hydroxyandrost-4-ene-3,17-dione + NADP+ <=> Adrenosterone + NADPH + H+ (R04758, EC 1.1.1.146). Catalysed by corticosteroid 11-beta-dehydrogenase isozyme 1: 121372891.
  Androstenedione <=> 5alpha-Androstane-3,17-dione. 5alpha-Androstane-3,17-dione + NADP+ <=> Androstenedione + NADPH + H+ (R10242, EC 1.3.1.22). Catalysed by 3-oxo-5-alpha-steroid 4-dehydrogenase 1: 121372708; 3-oxo-5-alpha-steroid 4-dehydrogenase 2: 121374275; 3-oxo-5-alpha-steroid 4-dehydrogenase 3 / polyprenol reductase: 121376284.
  Androsterone <=> Androsterone glucuronide. Androsterone + UDP-glucuronate <=> Androsterone glucuronide + UDP (R02478, EC 2.4.1.17). Catalysed by glucuronosyltransferase: 121367023, 121370493, 121372035, 121382859, 121383465, 121383820, 121388833, 121388941, 121389283, 121389284, 121389285, 121390395.
  Dehydroepiandrosterone <=> Dehydroepiandrosterone sulfate. Dehydroepiandrosterone sulfate + H2O <=> Dehydroepiandrosterone + Sulfate (R03404, EC 3.1.6.2). Catalysed by steryl-sulfatase: 121370867.
  Estrone <=> Estradiol-17beta. Estradiol-17beta + NAD+ <=> Estrone + NADH + H+ (R02352, EC 1.1.1.62). Catalysed by 17beta-estradiol 17-dehydrogenase / very-long-chain 3-oxoacyl-CoA reductase: 121381176; 17beta-estradiol 17-dehydrogenase / 3alpha(17beta)-hydroxysteroid dehydrogenase (NAD+): 121381110; 17beta-estradiol 17-dehydrogenase / 3alpha(17beta)-hydroxysteroid dehydrogenase (NAD+) / 3-oxoacyl-[acyl-carrier protein] reductase alpha subunit: 121366790, 121384358; 17beta-estradiol 17-dehydrogenase / 3beta-hydroxysteroid 3-dehydrogenase: 121381187.
  Testosterone <=> Androstenediol. Testosterone + H+ + NADH <=> Androstenediol + NAD+ (R02499, EC 1.1.1.145, 5.3.3.1). Catalysed by 3beta-hydroxy-Delta5-steroid dehydrogenase / steroid Delta-isomerase: 121389292.
  Estradiol-17beta <=> Estriol. Estradiol-17beta + H+ + Oxygen + NADPH <=> Estriol + NADP+ + H2O (R03089, EC 1.14.14.1). Catalysed by cytochrome P450 family 1 subfamily A1: 121368990.
  Estriol <=> 16alpha-Hydroxyestrone. Estriol + NAD+ <=> 16alpha-Hydroxyestrone + NADH + H+ (R04681, EC 1.1.1.62). Catalysed by 17beta-estradiol 17-dehydrogenase / very-long-chain 3-oxoacyl-CoA reductase: 121381176; 17beta-estradiol 17-dehydrogenase / 3alpha(17beta)-hydroxysteroid dehydrogenase (NAD+): 121381110; 17beta-estradiol 17-dehydrogenase / 3alpha(17beta)-hydroxysteroid dehydrogenase (NAD+) / 3-oxoacyl-[acyl-carrier protein] reductase alpha subunit: 121366790, 121384358; 17beta-estradiol 17-dehydrogenase / 3beta-hydroxysteroid 3-dehydrogenase: 121381187.
  Estriol <=> 16alpha-Hydroxyestrone. Estriol + NADP+ <=> 16alpha-Hydroxyestrone + NADPH + H+ (R04682, EC 1.1.1.62). Catalysed by 17beta-estradiol 17-dehydrogenase / very-long-chain 3-oxoacyl-CoA reductase: 121381176; 17beta-estradiol 17-dehydrogenase / 3alpha(17beta)-hydroxysteroid dehydrogenase (NAD+): 121381110; 17beta-estradiol 17-dehydrogenase / 3alpha(17beta)-hydroxysteroid dehydrogenase (NAD+) / 3-oxoacyl-[acyl-carrier protein] reductase alpha subunit: 121366790, 121384358; 17beta-estradiol 17-dehydrogenase / 3beta-hydroxysteroid 3-dehydrogenase: 121381187.
  Estrone <=> Estradiol-17beta. Estradiol-17beta + NADP+ <=> Estrone + NADPH + H+ (R02353, EC 1.1.1.62). Catalysed by 17beta-estradiol 17-dehydrogenase / very-long-chain 3-oxoacyl-CoA reductase: 121381176; 17beta-estradiol 17-dehydrogenase / 3alpha(17beta)-hydroxysteroid dehydrogenase (NAD+): 121381110; 17beta-estradiol 17-dehydrogenase / 3alpha(17beta)-hydroxysteroid dehydrogenase (NAD+) / 3-oxoacyl-[acyl-carrier protein] reductase alpha subunit: 121366790, 121384358; 17beta-estradiol 17-dehydrogenase / 3beta-hydroxysteroid 3-dehydrogenase: 121381187.
  Estrone <=> 16alpha-Hydroxyestrone. Estrone + H+ + Oxygen + NADPH <=> 16alpha-Hydroxyestrone + NADP+ + H2O (R02356, EC 1.14.14.1). Catalysed by cytochrome P450 family 3 subfamily A: 121372980, 121376062, 121379748, 121381936.
  Thymine <=> Thymidine. Thymidine + Orthophosphate <=> Thymine + 2-Deoxy-D-ribose 1-phosphate (R01570, EC 2.4.2.4). Catalysed by thymidine phosphorylase: 121369721.
  Thymidine <=> dTMP. ATP + Thymidine <=> ADP + dTMP (R01567, EC 2.7.1.21). Catalysed by thymidine kinase: 121378750, 121379204, 121389314, 121390532.
  dTMP <=> dTDP. dTDP + H2O <=> dTMP + Orthophosphate (R02092, EC 3.6.1.5). Catalysed by apyrase: 121384607.
  dTDP <=> dTTP. dTTP + H2O <=> dTDP + Orthophosphate (R02095, EC 3.6.1.5). Catalysed by apyrase: 121384607.
  Thymidine <=> dTMP. dTMP + H2O <=> Thymidine + Orthophosphate (R01569, EC 3.1.3.5, 3.1.3.89). Catalysed by 5'-nucleotidase: 121382798, 121383188, 121389456; 5'-deoxynucleotidase: 121377671; 5'-nucleotidase: 121370821, 121370834, 121370839.
  Biotin <=> Biotinyl-5'-AMP. ATP + Biotin <=> Diphosphate + Biotinyl-5'-AMP (R01074, EC 6.3.4.10, 6.3.4.11, 6.3.4.15, 6.3.4.9). Catalysed by biotin---protein ligase: 121372513.
  Biotinyl-5'-AMP <=> Holo-[carboxylase]. Biotinyl-5'-AMP + Apo-[carboxylase] <=> AMP + Holo-[carboxylase] (R05145, EC 6.3.4.10, 6.3.4.11, 6.3.4.15, 6.3.4.9). Catalysed by biotin---protein ligase: 121372513.
  Urea <=> HCO3-. Urea + 2 H2O <=> HCO3- + 2 Ammonia (R13420, EC 3.5.1.5). Catalysed by urease: 121390622.
  HCO3- <=> CO2. HCO3- + H+ <=> CO2 + H2O (R10092, EC 4.2.1.1). Catalysed by carbonic anhydrase: 121367912, 121368611, 121368866, 121382549, 121388506, 121389561, 121390020, 121390021; carbonic anhydrase: 121386544; carbonic anhydrase 2: 121366167, 121368129, 121368865, 121368869, 121368870, 121369147, 121369148, 121381776.
  Starch <=> alpha-D-Glucose. Starch + H2O <=> D-Glucose + Starch (R01790, EC 3.2.1.3). Catalysed by maltase-glucoamylase: 121375777.
  Starch <=> Dextrin. Starch <=> Dextrin + Maltose (R02112, EC 3.2.1.1). Catalysed by alpha-amylase: 121375345, 121376024, 121389615.
  Maltodextrin <=> Maltose. Maltodextrin + H2O <=> Maltose (R11262, EC 3.2.1.1). Catalysed by alpha-amylase: 121375345, 121376024, 121389615.
  Maltose <=> D-Glucose. Maltose + H2O <=> 2 D-Glucose (R00028, EC 3.2.1.20). Catalysed by maltase-glucoamylase: 121375777; lysosomal alpha-glucosidase: 121378475, 121378607, 121386093.
  6-Pyruvoyltetrahydropterin <=> 6-Lactoyl-5,6,7,8-tetrahydropterin. 6-Lactoyl-5,6,7,8-tetrahydropterin + NADP+ <=> 6-Pyruvoyltetrahydropterin + NADPH + H+ (R04285, EC 1.1.1.184, 1.1.1.21). Catalysed by aldehyde reductase: 121380813, 121381009, 121383007; carbonyl reductase 1: 121375962, 121376118.
  6-Lactoyl-5,6,7,8-tetrahydropterin <=> Tetrahydrobiopterin. Tetrahydrobiopterin + NADP+ <=> 6-Lactoyl-5,6,7,8-tetrahydropterin + NADPH + H+ (R01813, EC 1.1.1.153). Catalysed by sepiapterin reductase: 121391373, 121391420.
  Tetrahydrobiopterin <=> Dihydrobiopterin. Dihydrobiopterin + NADH + H+ <=> Tetrahydrobiopterin + NAD+ (R01793, EC 1.5.1.34). Catalysed by dihydropteridine reductase: 121382571.
  7,8-Dihydrobiopterin <=> Sepiapterin. 7,8-Dihydrobiopterin + NADP+ <=> Sepiapterin + NADPH + H+ (R02975, EC 1.1.1.153, 1.1.1.184). Catalysed by sepiapterin reductase: 121391373, 121391420; carbonyl reductase 1: 121375962, 121376118.
  Tetrahydrobiopterin <=> Dihydrobiopterin. Dihydrobiopterin + NADPH + H+ <=> Tetrahydrobiopterin + NADP+ (R01794, EC 1.5.1.34). Catalysed by dihydropteridine reductase: 121382571.
  Tetrahydrobiopterin <=> 4a-Hydroxytetrahydrobiopterin. L-Phenylalanine + Tetrahydrobiopterin + Oxygen <=> L-Tyrosine + 4a-Hydroxytetrahydrobiopterin (R07211, EC 1.14.16.1). Catalysed by phenylalanine-4-hydroxylase: 121372754.
  4a-Hydroxytetrahydrobiopterin <=> Dihydrobiopterin. 4a-Hydroxytetrahydrobiopterin <=> Dihydrobiopterin + H2O (R04734, EC 4.2.1.96). Catalysed by 4a-hydroxytetrahydrobiopterin dehydratase: 121376219.
  Tetrahydrobiopterin <=> 4a-Hydroxytetrahydrobiopterin. L-Tyrosine + Tetrahydrobiopterin + Oxygen <=> 3,4-Dihydroxy-L-phenylalanine + 4a-Hydroxytetrahydrobiopterin (R07212, EC 1.14.16.2). Catalysed by tyrosine 3-monooxygenase: 121372643.
  Tetrahydrobiopterin <=> 4a-Hydroxytetrahydrobiopterin. L-Tryptophan + Tetrahydrobiopterin + Oxygen <=> 5-Hydroxy-L-tryptophan + 4a-Hydroxytetrahydrobiopterin (R07213, EC 1.14.16.4). Catalysed by tryptophan 5-monooxygenase: 121372139.

The pathway described above: Metabolic pathways - Gigantopelta aegis (peltospirid snail)
KEGG pathway gae01100
